A KEGG organism pathway
Organism: Escherichia coli UMNK88 (ETEC, porcine) (Prokaryotes > Bacteria > Enterobacteria > Escherichia)
Genes are placed on KEGG's reference pathway by orthology. The organism may not use every step.

Reaction sequence 1:
1. D-Fructose 6-phosphate => D-Glucosamine 6-phosphate. L-Glutamine + D-Fructose 6-phosphate <=> L-Glutamate + D-Glucosamine 6-phosphate (R00768, EC 2.6.1.16). Catalysed by glutamine---fructose-6-phosphate transaminase (isomerizing): glmS (UMNK88_4541).
2. D-Glucosamine 6-phosphate => alpha-D-Glucosamine 1-phosphate. alpha-D-Glucosamine 1-phosphate <=> D-Glucosamine 6-phosphate (R02060, EC 5.4.2.10). Catalysed by phosphoglucosamine mutase: glmM (UMNK88_3937).
3. alpha-D-Glucosamine 1-phosphate => N-Acetyl-alpha-D-glucosamine 1-phosphate. Acetyl-CoA + alpha-D-Glucosamine 1-phosphate <=> CoA + N-Acetyl-alpha-D-glucosamine 1-phosphate (R05332, EC 2.3.1.157). Catalysed by bifunctional UDP-N-acetylglucosamine pyrophosphorylase / glucosamine-1-phosphate N-acetyltransferase: glmU (UMNK88_4542).
4. N-Acetyl-alpha-D-glucosamine 1-phosphate => UDP-N-acetyl-alpha-D-glucosamine. UTP + N-Acetyl-alpha-D-glucosamine 1-phosphate <=> Diphosphate + UDP-N-acetyl-alpha-D-glucosamine (R00416, EC 2.7.7.23). Catalysed by bifunctional UDP-N-acetylglucosamine pyrophosphorylase / glucosamine-1-phosphate N-acetyltransferase: glmU.
5. UDP-N-acetyl-alpha-D-glucosamine => UDP-N-acetyl-3-(1-carboxyvinyl)-D-glucosamine. Phosphoenolpyruvate + UDP-N-acetyl-alpha-D-glucosamine <=> UDP-N-acetyl-3-(1-carboxyvinyl)-D-glucosamine + Orthophosphate (R00660, EC 2.5.1.7). Catalysed by UDP-N-acetylglucosamine 1-carboxyvinyltransferase: murA (UMNK88_3951).
6. UDP-N-acetyl-3-(1-carboxyvinyl)-D-glucosamine => UDP-N-acetylmuramate. UDP-N-acetylmuramate + NAD+ <=> UDP-N-acetyl-3-(1-carboxyvinyl)-D-glucosamine + NADH + H+ (R03191, EC 1.3.1.98). Catalysed by UDP-N-acetylmuramate dehydrogenase: murB (UMNK88_4812). Alternatively: UDP-N-acetylmuramate + NADP+ <=> UDP-N-acetyl-3-(1-carboxyvinyl)-D-glucosamine + NADPH + H+ (R03192, EC 1.3.1.98). Catalysed by UDP-N-acetylmuramate dehydrogenase: murB.

Reaction sequence 2:
1. Sedoheptulose 7-phosphate <=> D-glycero-beta-D-manno-Heptose 7-phosphate (R05645, EC 5.3.1.28). Catalysed by D-sedoheptulose 7-phosphate isomerase: gmhA (UMNK88_255).
2. D-glycero-beta-D-manno-Heptose 7-phosphate => D-glycero-beta-D-manno-Heptose 1,7-bisphosphate. ATP + D-glycero-beta-D-manno-Heptose 7-phosphate <=> ADP + D-glycero-beta-D-manno-Heptose 1,7-bisphosphate (R05646, EC 2.7.1.167). Catalysed by D-beta-D-heptose 7-phosphate kinase / D-beta-D-heptose 1-phosphate adenosyltransferase: rfaE (UMNK88_3803).
3. D-glycero-beta-D-manno-Heptose 1,7-bisphosphate => D-glycero-beta-D-manno-Heptose 1-phosphate. D-glycero-beta-D-manno-Heptose 1,7-bisphosphate + H2O <=> D-glycero-beta-D-manno-Heptose 1-phosphate + Orthophosphate (R05647, EC 3.1.3.82). Catalysed by D-glycero-D-manno-heptose 1,7-bisphosphate phosphatase: gmhB (UMNK88_206).
4. D-glycero-beta-D-manno-Heptose 1-phosphate => ADP-D-glycero-beta-D-manno-heptose. ATP + D-glycero-beta-D-manno-Heptose 1-phosphate <=> Diphosphate + ADP-D-glycero-beta-D-manno-heptose (R05644, EC 2.7.7.70). Catalysed by D-beta-D-heptose 7-phosphate kinase / D-beta-D-heptose 1-phosphate adenosyltransferase: rfaE.
5. ADP-D-glycero-beta-D-manno-heptose <=> ADP-L-glycero-beta-D-manno-heptose (R05176, EC 5.1.3.20). Catalysed by ADP-L-glycero-D-manno-heptose 6-epimerase: rfaD (UMNK88_4405).

Reaction sequence 3:
1. D-Ribulose 5-phosphate => D-Arabinose 5-phosphate. D-Arabinose 5-phosphate <=> D-Ribulose 5-phosphate (R01530, EC 5.3.1.13). Catalysed by arabinose-5-phosphate isomerase: UMNK88_3959.
2. D-Arabinose 5-phosphate => 3-Deoxy-D-manno-octulosonate 8-phosphate. 3-Deoxy-D-manno-octulosonate 8-phosphate + Orthophosphate <=> Phosphoenolpyruvate + D-Arabinose 5-phosphate + H2O (R03254, EC 2.5.1.55). Catalysed by 2-dehydro-3-deoxyphosphooctonate aldolase (KDO 8-P synthase): kdsA (UMNK88_1531).
3. 3-Deoxy-D-manno-octulosonate 8-phosphate => 3-Deoxy-D-manno-octulosonate. 3-Deoxy-D-manno-octulosonate 8-phosphate + H2O <=> 3-Deoxy-D-manno-octulosonate + Orthophosphate (R03350, EC 3.1.3.45). Catalysed by 3-deoxy-D-manno-octulosonate 8-phosphate phosphatase (KDO 8-P phosphatase): UMNK88_3960.
4. 3-Deoxy-D-manno-octulosonate => CMP-3-deoxy-D-manno-octulosonate. CTP + 3-Deoxy-D-manno-octulosonate <=> Diphosphate + CMP-3-deoxy-D-manno-octulosonate (R03351, EC 2.7.7.38). Catalysed by 3-deoxy-manno-octulosonate cytidylyltransferase (CMP-KDO synthetase): kdsB (UMNK88_1071).

Reaction sequence 4:
1. UDP-glucose => UDP-glucuronate. UDP-glucose + H2O + 2 NAD+ <=> UDP-glucuronate + 2 NADH + 2 H+ (R00286, EC 1.1.1.22). Catalysed by UDPglucose 6-dehydrogenase: UMNK88_2576.
2. UDP-glucuronate => UDP-L-Ara4O. UDP-glucuronate + NAD+ <=> UDP-L-Ara4O + CO2 + NADH + H+ (R07658, EC 1.1.1.305). Catalysed by UDP-4-amino-4-deoxy-L-arabinose formyltransferase / UDP-glucuronic acid dehydrogenase (UDP-4-keto-hexauronic acid decarboxylating): UMNK88_2807.
3. UDP-L-Ara4O => UDP-L-Ara4N. UDP-L-Ara4O + L-Glutamate <=> UDP-L-Ara4N + 2-Oxoglutarate (R07659, EC 2.6.1.87). Catalysed by UDP-4-amino-4-deoxy-L-arabinose-oxoglutarate aminotransferase: UMNK88_2805.
4. UDP-L-Ara4N => UDP-L-Ara4FN. 10-Formyltetrahydrofolate + UDP-L-Ara4N <=> Tetrahydrofolate + UDP-L-Ara4FN (R07660, EC 2.1.2.13). Catalysed by UDP-4-amino-4-deoxy-L-arabinose formyltransferase / UDP-glucuronic acid dehydrogenase (UDP-4-keto-hexauronic acid decarboxylating): UMNK88_2807.
5. UDP-L-Ara4FN => Undecaprenyl phosphate alpha-L-Ara4FN. UDP-L-Ara4FN + di-trans,poly-cis-Undecaprenyl phosphate <=> Undecaprenyl phosphate alpha-L-Ara4FN + UDP (R07661, EC 2.4.2.53). Catalysed by undecaprenyl-phosphate 4-deoxy-4-formamido-L-arabinose transferase: UMNK88_2806.
6. Undecaprenyl phosphate alpha-L-Ara4FN => Undecaprenyl phosphate alpha-L-Ara4N. Undecaprenyl phosphate alpha-L-Ara4FN + H2O <=> Undecaprenyl phosphate alpha-L-Ara4N + Formate (R07662, EC 3.5.1.-). Catalysed by undecaprenyl phosphate-alpha-L-ara4FN deformylase: UMNK88_2808.

Reaction sequence 5:
1. D-Glucose 1-phosphate => dTDP-glucose. dTTP + D-Glucose 1-phosphate <=> Diphosphate + dTDP-glucose (R02328, EC 2.7.7.24). Catalysed by glucose-1-phosphate thymidylyltransferase: rfbA (UMNK88_2584), rfbA (UMNK88_4598).
2. dTDP-glucose => dTDP-4-oxo-6-deoxy-D-glucose. dTDP-glucose <=> dTDP-4-oxo-6-deoxy-D-glucose + H2O (R06513, EC 4.2.1.46). Catalysed by dTDP-glucose 4,6-dehydratase: rfbB (UMNK88_2586), rfbB (UMNK88_4597).
3. dTDP-4-oxo-6-deoxy-D-glucose <=> dTDP-4-dehydro-beta-L-rhamnose (R06514, EC 5.1.3.13). Catalysed by dTDP-4-dehydrorhamnose 3,5-epimerase: rfbC (UMNK88_2583).
4. dTDP-4-dehydro-beta-L-rhamnose => dTDP-L-rhamnose. dTDP-L-rhamnose + NADP+ <=> dTDP-4-dehydro-beta-L-rhamnose + NADPH + H+ (R02777, EC 1.1.1.133). Catalysed by dTDP-4-dehydrorhamnose reductase: rfbD (UMNK88_2585).

Reaction sequence 6:
1. D-Glucose 1-phosphate => dTDP-glucose. Reaction R02328 (rfbA), as in step 1 of reaction sequence 5.
2. dTDP-glucose => dTDP-4-oxo-6-deoxy-D-glucose. Reaction R06513 (rfbB), as in step 2 of reaction sequence 5.
3. dTDP-4-oxo-6-deoxy-D-glucose => dTDP-4-amino-4,6-dideoxy-D-galactose. dTDP-4-amino-4,6-dideoxy-D-galactose + 2-Oxoglutarate <=> dTDP-4-oxo-6-deoxy-D-glucose + L-Glutamate (R04438, EC 2.6.1.59). Catalysed by dTDP-4-amino-4,6-dideoxygalactose transaminase: wecE (UMNK88_4600).
4. dTDP-4-amino-4,6-dideoxy-D-galactose => dTDP-4-acetamido-4,6-dideoxy-alpha-D-galactose. Acetyl-CoA + dTDP-4-amino-4,6-dideoxy-D-galactose <=> CoA + dTDP-4-acetamido-4,6-dideoxy-alpha-D-galactose (R10142, EC 2.3.1.210). Catalysed by dTDP-4-amino-4,6-dideoxy-D-galactose acyltransferase: wecD (UMNK88_4599).

Reaction sequence 7:
1. alpha-D-Glucose => alpha-D-Glucose 6-phosphate. ATP + alpha-D-Glucose <=> ADP + alpha-D-Glucose 6-phosphate (R01786, EC 2.7.1.2). Catalysed by glucokinase: glk (UMNK88_2988).
2. alpha-D-Glucose 6-phosphate => D-Glucose 1-phosphate. D-Glucose 1-phosphate <=> alpha-D-Glucose 6-phosphate (R00959, EC 5.4.2.2). Catalysed by phosphoglucomutase: pgm (UMNK88_725).
3. D-Glucose 1-phosphate => UDP-glucose. UTP + D-Glucose 1-phosphate <=> Diphosphate + UDP-glucose (R00289, EC 2.7.7.9). Catalysed by UTP--glucose-1-phosphate uridylyltransferase: galU (UMNK88_1554), galF (UMNK88_2587).

Reaction sequence 8:
1. D-Fructose 6-phosphate <=> D-Mannose 6-phosphate. D-Mannose 6-phosphate <=> D-Fructose 6-phosphate (R00772, EC 5.3.1.8). Catalysed by mannose-6-phosphate isomerase: manA (UMNK88_2072).
2. D-Mannose 6-phosphate <=> D-Mannose 1-phosphate (R01818, EC 5.4.2.8). Catalysed by phosphomannomutase: UMNK88_2593.
3. D-Mannose 1-phosphate => GDP-mannose. GTP + D-Mannose 1-phosphate <=> Diphosphate + GDP-mannose (R00885, EC 2.7.7.13). Catalysed by mannose-1-phosphate guanylyltransferase: UMNK88_2594.

Reaction sequence 9:
1. alpha-D-Galactose => alpha-D-Galactose 1-phosphate. ATP + alpha-D-Galactose <=> ADP + alpha-D-Galactose 1-phosphate (R01092, EC 2.7.1.6). Catalysed by galactokinase: galK (UMNK88_796).
2. alpha-D-Galactose 1-phosphate => UDP-alpha-D-galactose. UDP-glucose + alpha-D-Galactose 1-phosphate <=> D-Glucose 1-phosphate + UDP-alpha-D-galactose (R00955, EC 2.7.7.12). Catalysed by UDPglucose--hexose-1-phosphate uridylyltransferase: galT (UMNK88_797).

Reaction sequence 10:
1. GDP-mannose => GDP-4-dehydro-6-deoxy-D-mannose. GDP-mannose <=> GDP-4-dehydro-6-deoxy-D-mannose + H2O (R00888, EC 4.2.1.47). Catalysed by GDPmannose 4,6-dehydratase: gmd (UMNK88_2598).
2. GDP-4-dehydro-6-deoxy-D-mannose => GDP-L-fucose. GDP-L-fucose + NADP+ <=> GDP-4-dehydro-6-deoxy-D-mannose + NADPH + H+ (R05692, EC 1.1.1.271). Catalysed by GDP-L-fucose synthase: UMNK88_2597.

Reaction sequence 11:
1. UDP-N-acetyl-alpha-D-glucosamine <=> UDP-N-acetyl-D-mannosamine (R00420, EC 5.1.3.14). Catalysed by UDP-N-acetylglucosamine 2-epimerase (non-hydrolysing): UMNK88_4595.
2. UDP-N-acetyl-D-mannosamine => UDP-N-acetyl-D-mannosaminouronate. UDP-N-acetyl-D-mannosamine + 2 NAD+ + H2O <=> UDP-N-acetyl-D-mannosaminouronate + 2 NADH + 2 H+ (R03317, EC 1.1.1.336). Catalysed by UDP-N-acetyl-D-mannosaminuronic acid dehydrogenase: UMNK88_4596.

Reaction sequence 12 (genes listed for only part of it):
1. Sedoheptulose 7-phosphate <=> D-glycero-alpha-D-manno-Heptose 7-phosphate (R09769, EC 5.3.1.28). Catalysed by D-sedoheptulose 7-phosphate isomerase: gmhA.
2. D-glycero-alpha-D-manno-Heptose 7-phosphate => D-glycero-alpha-D-manno-Heptose 1,7-bisphosphate. Reaction R09770. No gene is listed for this step.
3. D-glycero-alpha-D-manno-Heptose 1,7-bisphosphate => D-glycero-alpha-D-manno-Heptose 1-phosphate. D-glycero-alpha-D-manno-Heptose 1,7-bisphosphate + H2O <=> D-glycero-alpha-D-manno-Heptose 1-phosphate + Orthophosphate (R09771, EC 3.1.3.83). Catalysed by D-glycero-D-manno-heptose 1,7-bisphosphate phosphatase: gmhB.
4. D-glycero-alpha-D-manno-Heptose 1-phosphate => GDP-D-glycero-alpha-D-manno-heptose. Reaction R09772. No gene is listed for this step.

Further reactions:
- 1,6-Anhydro-N-acetyl-beta-muramate => N-Acetylmuramic acid 6-phosphate. ATP + 1,6-Anhydro-N-acetyl-beta-muramate + H2O <=> ADP + N-Acetylmuramic acid 6-phosphate (R12755, EC 2.7.1.170). Catalysed by anhydro-N-acetylmuramic acid kinase: UMNK88_2100.
- N-Acetyl-D-glucosamine => N-Acetyl-D-glucosamine 6-phosphate. ATP + N-Acetyl-D-glucosamine <=> ADP + N-Acetyl-D-glucosamine 6-phosphate (R01201, EC 2.7.1.59). Catalysed by N-acetylglucosamine kinase: UMNK88_1390.
- UDP-glucose <=> UDP-alpha-D-galactose (R00291, EC 5.1.3.2). Catalysed by UDP-glucose 4-epimerase: galE (UMNK88_798).
- D-Glucose 1-phosphate => ADP-glucose. ATP + D-Glucose 1-phosphate <=> Diphosphate + ADP-glucose (R00948, EC 2.7.7.27). Catalysed by glucose-1-phosphate adenylyltransferase: glgC (UMNK88_4200).
- alpha-D-Glucose 6-phosphate <=> D-Fructose 6-phosphate (R13199, EC 5.3.1.9). Catalysed by glucose-6-phosphate isomerase: UMNK88_4877.
- D-Fructose => D-Fructose 6-phosphate. ATP + D-Fructose <=> ADP + D-Fructose 6-phosphate (R00760, EC 2.7.1.4). Catalysed by fructokinase: UMNK88_443.

Name of this pathway: Biosynthesis of nucleotide sugars - Escherichia coli UMNK88 (ETEC, porcine)
KEGG pathway eun01250
Class: Pathway map

Modules complete in this genome:
- CMP-KDO biosynthesis, ribulose-5P => CMP-KDO (M00063)
- ADP-LDmanHep biosynthesis, sedoheptulose-7P => ADP-LDmanHep (M00064)
- UDP-Glc biosynthesis, Glc => UDP-Glc (M00549)
- Und-P-alpha-L-Ara4N biosynthesis, UDP-Glc => UDP-L-Ara4FN => Und-P-alpha-L-Ara4N (M00761)
- UDP-Gal biosynthesis, Gal => UDP-Gal (M00554)
- dTDP-L-Rha biosynthesis, Glc-1P => dTDP-L-Rha (M00793)
- UDP-GlcNAc biosynthesis, prokaryotes, Fru-6P => UDP-GlcNAc (M00909)
- UDP-MurNAc biosynthesis, Fru-6P => UDP-MurNAc (M00995)
- GDP-L-Fuc biosynthesis, GDP-Man => GDP-L-Fuc (M01016)
- UDP-ManNAcA biosynthesis, UDP-GlcNAc => UDP-ManNAcA (M01014)
- dTDP-D-Fuc4NAc biosynthesis, Glc-1P => dTDP-D-Fuc4NAc (M01025)
- GDP-Man biosynthesis, Fru-6P => GDP-Man (M01000)
